unknown_taxon_SEED_model (freiburgermsu/CommScores): Nitrogen metabolism
Organism: an organism or community that the file does not name
6 reactions and 10 genes.
The model file names no subsystems; reactions are grouped by the subsystem or pathway that their identifiers have in BiGG, VMH, KEGG or MetaCyc, so a group may be only a fragment of its pathway.

1. nitrous oxide NAD plus oxidoreductase, EC 1.7.1.14
   NADH [cytosol] + H+ [cytosol] + 2 NO [extracellular] → H2O [cytosol] + NAD [cytosol] + Nitrous oxide [extracellular]
   Genes: BI_S3_assembly.RAST.CDS.3436 or BI_S3_assembly.RAST.CDS.3436_mRNA

2. ammonium-hydroxide:NADP+ oxidoreductase, EC 1.6.6.-, 1.7.1.15, 1.7.1.4
   3 NADH + 5 H+ + Nitrite → 2 H2O + 3 NAD + NH3  (cytosol)
   Genes: (BI_S3_assembly.RAST.CDS.1501 or BI_S3_assembly.RAST.CDS.1501_mRNA) and (BI_S3_assembly.RAST.CDS.1502 or BI_S3_assembly.RAST.CDS.1502_mRNA)

3. carbonate hydro lyase carbon dioxide forming, EC 4.2.1.1
   H+ + H2CO3 ⇌ H2O + CO2  (cytosol)
   Genes: BI_S3_assembly.RAST.CDS.3251 or BI_S3_assembly.RAST.CDS.3251_mRNA

4. ammonia NAD plus oxidoreductase, EC 1.7.1.10, 1.7.99.1
   H2O + NAD + NH3 ⇌ NADH + 2 H+ + Hydroxylamine  (cytosol)
   Genes: BI_S3_assembly.RAST.CDS.632 or BI_S3_assembly.RAST.CDS.632_mRNA

5. Nitrite reductase NADPH, EC 1.7.1.4
   3 NADPH + 5 H+ + Nitrite → 2 H2O + 3 NADP + NH3  (cytosol)
   Genes: (BI_S3_assembly.RAST.CDS.1501 or BI_S3_assembly.RAST.CDS.1501_mRNA) and (BI_S3_assembly.RAST.CDS.1502 or BI_S3_assembly.RAST.CDS.1502_mRNA)

6. carbamate hydro-lyase, EC 3.5.1.110, 4.2.1.104
   2 H+ + Carbamate → CO2 + NH3  (cytosol)
   Genes: unknown gene

Genes: BI_S3_assembly.RAST.CDS.3436, BI_S3_assembly.RAST.CDS.3436_mRNA, BI_S3_assembly.RAST.CDS.1501, BI_S3_assembly.RAST.CDS.1501_mRNA, BI_S3_assembly.RAST.CDS.1502, BI_S3_assembly.RAST.CDS.1502_mRNA, BI_S3_assembly.RAST.CDS.3251, BI_S3_assembly.RAST.CDS.3251_mRNA, BI_S3_assembly.RAST.CDS.632, BI_S3_assembly.RAST.CDS.632_mRNA